One subsystem of SRR9275062.asm1 (Gibbons-Lab/2021_microbiome_course_data), a genome-scale metabolic model of an organism or community that the file does not name: 10 reactions and 7 genes.
The model file names no subsystems; reactions are grouped by the subsystem or pathway that their identifiers have in BiGG, VMH, KEGG or MetaCyc, so a group may be only a fragment of its pathway.

- L-Arginine [extracellular space] + ATP [cytosol] + H2O [cytosol] → ADP [cytosol] + L-Arginine [cytosol] + H+ [cytosol] + Phosphate [cytosol]. L-arginine transport via ABC system (EC 3.6.3.21), encoded by k141_0_60 or k141_147_7 or k141_53_22 or k141_76_31 or k141_96_146.
- L-Asparagine [extracellular space] + ATP [cytosol] + H2O [cytosol] → ADP [cytosol] + L-Asparagine [cytosol] + H+ [cytosol] + Phosphate [cytosol]. L-asparagine transport via ABC system, encoded by k141_0_60 or k141_147_7 or k141_96_146.
- ATP [cytosol] + Glycine [extracellular space] + H2O [cytosol] → ADP [cytosol] + Glycine [cytosol] + H+ [cytosol] + Phosphate [cytosol]. Glycine transport via ABC system, encoded by k141_0_60 or k141_147_7 or k141_96_146.
- ATP [cytosol] + H2O [cytosol] + L-Lysine [extracellular space] → ADP [cytosol] + H+ [cytosol] + L-Lysine [cytosol] + Phosphate [cytosol]. L-lysine transport via ABC system (EC 3.6.3.21), encoded by k141_0_60 or k141_147_7 or k141_96_146.
- ATP [cytosol] + H2O [cytosol] + Sodium [extracellular space] → ADP [cytosol] + H+ [cytosol] + Sodium [cytosol] + Phosphate [cytosol]. NAabc, encoded by k141_21_102.
- ATP [cytosol] + H2O [cytosol] + L-Phenylalanine [extracellular space] → ADP [cytosol] + H+ [cytosol] + L-Phenylalanine [cytosol] + Phosphate [cytosol]. PHEabc, encoded by k141_0_60 or k141_147_7 or k141_96_146.
- ATP [cytosol] + H2O [cytosol] + L-Serine [extracellular space] → ADP [cytosol] + H+ [cytosol] + Phosphate [cytosol] + L-Serine [cytosol]. L-serine transport via ABC system, encoded by k141_0_60 or k141_147_7 or k141_96_146.
- ATP [cytosol] + H2O [cytosol] + L-Threonine [extracellular space] → ADP [cytosol] + H+ [cytosol] + Phosphate [cytosol] + L-Threonine [cytosol]. L-threonine transport via ABC system, encoded by k141_0_60 or k141_147_7 or k141_56_8 or k141_96_146.
- ATP [cytosol] + H2O [cytosol] + L-Tryptophan [extracellular space] → ADP [cytosol] + H+ [cytosol] + Phosphate [cytosol] + L-Tryptophan [cytosol]. TRPabc, encoded by k141_0_60 or k141_147_7 or k141_96_146.
- ATP [cytosol] + H2O [cytosol] + L-Tyrosine [extracellular space] → ADP [cytosol] + H+ [cytosol] + Phosphate [cytosol] + L-Tyrosine [cytosol]. TYRabc, encoded by k141_0_60 or k141_147_7 or k141_96_146.

Subsystem: ATP-driven transport